C_beijerinckii_791 (DriesClose/Validation-PaRMMoSaHN): pyridoxal 5'-phosphate biosynthesis I
Organism: an organism or community that the file does not name
4 reactions and 3 genes.

reaction | equation | compartment | EC | gene rule | PMID
D-erythrose 4-phosphate:NAD+ oxidoreductase | H2O + NAD + D-Erythrose4-phosphate <-> 2 H+ + NADH + 4-Phosphoerythronate | cytosol | 1.2.1.72 | HFBJIN_03250 | -
3-Phosphoserine:2-oxoglutarate aminotransferase | 2-Oxoglutarate + phosphoserine <-> L-Glutamate + 3-Phosphonooxypyruvate | cytosol | 2.6.1.52 | HFBJIN_00425 | -
O-Phospho-4-hydroxy-L-threonine:2-oxoglutarate aminotransferase | 2-Oxoglutarate + 4-(Phosphonooxy)-threonine <-> L-Glutamate + 2-Oxo-3-hydroxy-4-phosphobutanoate | cytosol | 2.6.1.52 | HFBJIN_00425 | -
1-Deoxy-D-xylulose-5-phosphate pyruvate-lyase (carboxylating) | H+ + Pyruvate + Glyceraldehyde3-phosphate -> CO2 + 1-deoxy-D-xylulose5-phosphate | cytosol | 2.2.1.7, 4.1.3.37 | HFBJIN_08795 | -

Genes: HFBJIN_03250, HFBJIN_00425, HFBJIN_08795